# Cardiolipin Biosynthesis CL(10:0/16:0/i-17:0/19:0) (SMP0178308)

Organism: Homo sapiens
Category: Metabolite Pathway / Metabolic

## Description
Cardiolipin (CL) is an important component of the inner mitochondrial membrane where it constitutes about 20% of the total lipid composition. It is essential for the optimal function of numerous enzymes that are involved in mitochondrial energy metabolism (Wikipedia). Cardiolipin biosynthesis occurs mainly in the mitochondria, but there also exists an alternative synthesis route for CDP-diacylglycerol that takes place in the endoplasmic reticulum. This second route may supplement this pathway. All membrane-localized enzymes are coloured dark green in the image. First, dihydroxyacetone phosphate (or glycerone phosphate) from glycolysis is used by the cytosolic enzyme glycerol-3-phosphate dehydrogenase [NAD(+)] to synthesize sn-glycerol 3-phosphate. Second, the mitochondrial outer membrane enzyme glycerol-3-phosphate acyltransferase esterifies an acyl-group to the sn-1 position of sn-glycerol 3-phosphate to form 1-acyl-sn-glycerol 3-phosphate (lysophosphatidic acid or LPA). Third, the enzyme 1-acyl-sn-glycerol-3-phosphate acyltransferase converts LPA into phosphatidic acid (PA or 1,2-diacyl-sn-glycerol 3-phosphate) by esterifying an acyl-group to the sn-2 position of the glycerol backbone. PA is then transferred to the inner mitochondrial membrane to continue cardiolipin synthesis. Fourth, magnesium-dependent phosphatidate cytidylyltransferase catalyzes the conversion of PA into CDP-diacylglycerol. Fifth, CDP-diacylglycerol--glycerol-3-phosphate 3-phosphatidyltransferase synthesizes phosphatidylglycerophosphate (PGP). Sixth, phosphatidylglycerophosphatase and protein-tyrosine phosphatase dephosphorylates PGP to form phosphatidylglycerol (PG). Last, cardiolipin synthase catalyzes the synthesis of cardiolipin by transferring a phosphatidyl group from a second CDP-diacylglycerol to PG. It requires a divalent metal cation cofactor.

## References
PMID 16678169, PMID 21173190, PMID 22409430, PMID 16460752, PMID 24549054, PMID 7772607, PMID 14702039, PMID 17974005